Transport, extracellular in Streptococcus pneumoniae GA49447
Subsystem of AGORA2 Streptococcus pneumoniae GA49447, a genome-scale metabolic model of Streptococcus pneumoniae GA49447, version 2.01. It holds 143 reactions and 121 genes.

- 4-Aminobenzoate [extracellular space] + H+ [extracellular space] -> 4-Aminobenzoate [cytosol] + H+ [cytosol]. 4-aminobenzoic acid transport via proton symport, no gene assigned.
- Acetaldehyde [extracellular space] <-> Acetaldehyde [cytosol]. Acetaldehyde Reversible Transport, no gene assigned.
- N-acetyl-D-glucosamine [extracellular space] + H+ [extracellular space] -> N-acetyl-D-glucosamine [cytosol] + H+ [cytosol]. N-acetylglucosamine transport via proton symport irreversible, no gene assigned.
- N-acetyl-D-glucosamine [extracellular space] + Phosphoenolpyruvate [cytosol] -> N-acetyl-D-glucosamine 6-phosphate(2-) [cytosol] + Pyruvate [cytosol]. N-Acetyl-D-glucosamine transport via PEP:Pyr PTS (EC 2.7.1.69), encoded by SPAR113_RS09310 and unknown gene and SPAR113_RS11695 and SPAR113_RS11695.
- N-acetylneuraminate [extracellular space] + ATP [cytosol] + H2O [cytosol] -> N-acetylneuraminate [cytosol] + ADP [cytosol] + H+ [cytosol] + phosphate [cytosol]. N-acetylneuraminic acid uptake via ABC transporter, no gene assigned.
- Acetate [extracellular space] <-> Acetate [cytosol]. acetate transporter, no gene assigned.
- Adenine [extracellular space] + H+ [extracellular space] -> Adenine [cytosol] + H+ [cytosol]. adenine transport in via proton symport, no gene assigned.
- L-alanyl-L-aspartate [extracellular space] + ATP [cytosol] + H2O [cytosol] -> ADP [cytosol] + L-alanyl-L-aspartate [cytosol] + H+ [cytosol] + phosphate [cytosol]. L-alanyl-L-aspartate transport via ABC system, encoded by SPAR113_RS12635 or SPAR113_RS12645 or SPAR113_RS12640 or (SPAR113_RS05535 or SPAR113_RS07760 or SPAR113_RS12655 or SPAR113_RS10875).
- L-alanyl-L-glutamine [extracellular space] + ATP [cytosol] + H2O [cytosol] -> ADP [cytosol] + L-alanyl-L-glutamine [cytosol] + H+ [cytosol] + phosphate [cytosol]. L-alanyl-L-glutamine transport via ABC system, encoded by SPAR113_RS12635 or SPAR113_RS12645 or SPAR113_RS12640 or (SPAR113_RS05535 or SPAR113_RS07760 or SPAR113_RS12655 or SPAR113_RS10875).
- L-alanyl-L-glutamate [extracellular space] + ATP [cytosol] + H2O [cytosol] -> ADP [cytosol] + L-alanyl-L-glutamate [cytosol] + H+ [cytosol] + phosphate [cytosol]. L-alanyl-L-glutamate transport via ABC system, encoded by SPAR113_RS12635 or SPAR113_RS12645 or SPAR113_RS12640 or (SPAR113_RS10875 or SPAR113_RS07760 or SPAR113_RS05535 or SPAR113_RS12655).
- L-alanylglycine [extracellular space] + ATP [cytosol] + H2O [cytosol] -> ADP [cytosol] + L-alanylglycine [cytosol] + H+ [cytosol] + phosphate [cytosol]. L-alanylglycine transport via ABC system, encoded by SPAR113_RS12635 or SPAR113_RS12645 or SPAR113_RS12640 or (SPAR113_RS10875 or SPAR113_RS05535 or SPAR113_RS07760 or SPAR113_RS12655).
- L-alanyl-L-histidine [extracellular space] + ATP [cytosol] + H2O [cytosol] -> ADP [cytosol] + L-alanyl-L-histidine [cytosol] + H+ [cytosol] + phosphate [cytosol]. L-alanyl-L-histidine transport via ABC system, encoded by SPAR113_RS12635 or SPAR113_RS12645 or SPAR113_RS12640 or (SPAR113_RS10875 or SPAR113_RS05535 or SPAR113_RS07760 or SPAR113_RS12655).
- L-alanyl-L-leucine [extracellular space] + ATP [cytosol] + H2O [cytosol] -> ADP [cytosol] + L-alanyl-L-leucine [cytosol] + H+ [cytosol] + phosphate [cytosol]. L-alanyl-L-leucine transport via ABC system, encoded by SPAR113_RS12635 or SPAR113_RS12645 or SPAR113_RS12640 or (SPAR113_RS05535 or SPAR113_RS07760 or SPAR113_RS12655 or SPAR113_RS10875).
- L-alanyl-L-threonine [extracellular space] + ATP [cytosol] + H2O [cytosol] -> ADP [cytosol] + L-alanyl-L-threonine [cytosol] + H+ [cytosol] + phosphate [cytosol]. L-alanyl-L-threonine transport via ABC system, encoded by SPAR113_RS12635 or SPAR113_RS12645 or SPAR113_RS12640 or (SPAR113_RS05535 or SPAR113_RS12655 or SPAR113_RS07760 or SPAR113_RS10875).
- L-alanine [extracellular space] + H+ [extracellular space] <-> L-alanine [cytosol] + H+ [cytosol]. L-Alanine Reversible Transport via Proton Symport, no gene assigned.
- Arbutin [extracellular space] + Phosphoenolpyruvate [cytosol] -> Arbutin 6-phosphate [cytosol] + Pyruvate [cytosol]. arbutin transport via PEP:Pyr PTS, encoded by SPAR113_RS06475 and unknown gene and SPAR113_RS09310 and SPAR113_RS06475 and SPAR113_RS06475.
- L-arabinose [extracellular space] + ATP [cytosol] + H2O [cytosol] -> ADP [cytosol] + L-arabinose [cytosol] + H+ [cytosol] + phosphate [cytosol]. L-arabinose transport via ABC system (EC 3.6.3.17), encoded by ((SPAR113_RS12180 or SPAR113_RS12675) and (SPAR113_RS12680 or SPAR113_RS04260) and SPAR113_RS12685) or SPAR113_RS11145.
- L-arginine [extracellular space] + ATP [cytosol] + H2O [cytosol] -> ADP [cytosol] + L-arginine [cytosol] + H+ [cytosol] + phosphate [cytosol]. L-arginine transport via ABC system (EC 3.6.3.21), encoded by 760854.3.848_30.peg.
- L-arginine [extracellular space] + Ornithine [cytosol] <-> L-arginine [cytosol] + Ornithine [extracellular space]. Y+Lat2 Utilized Transport, encoded by 760854.3.2185.peg.
- L-arginine [extracellular space] + H+ [extracellular space] -> L-arginine [cytosol] + H+ [cytosol]. L arginine transport in via proton symport, no gene assigned.
- L-asparagine [extracellular space] + H+ [extracellular space] <-> L-asparagine [cytosol] + H+ [cytosol]. L-asparagine reversible transport via proton symport, no gene assigned.
- L-aspartate [extracellular space] + H+ [extracellular space] <-> L-aspartate [cytosol] + H+ [cytosol]. L-aspartate reversible transport via proton symport, no gene assigned.
- calcium(2+) [extracellular space] + H+ [cytosol] -> calcium(2+) [cytosol] + H+ [extracellular space]. Calcium transport via proton antiport, irreversible, no gene assigned.
- ATP [cytosol] + Cadmium [cytosol] + H2O [cytosol] -> ADP [cytosol] + Cadmium [extracellular space] + H+ [cytosol] + phosphate [cytosol]. cadmium transport out via ABC system (EC 3.6.3.3, 3.6.3.46), encoded by SPAR113_RS07130 or SPAR113_RS13985.
- Cadmium [cytosol] + H+ [extracellular space] + potassium [extracellular space] <-> Cadmium [extracellular space] + H+ [cytosol] + potassium [cytosol]. cadmium transport out via antiport, reversible, encoded by SPAR113_RS12480.
- potassium [extracellular space] <-> potassium [cytosol]. potassium transport via uniport reversible (facilitated diffusion), no gene assigned.
- H+ [extracellular space] + potassium [cytosol] -> H+ [cytosol] + potassium [extracellular space]. potassium proton antiporter irreversible, encoded by (SPAR113_RS06075 or SPAR113_RS04205) or (SPAR113_RS06080 or SPAR113_RS04210).
- H+ [extracellular space] + potassium [extracellular space] + Zinc [cytosol] <-> H+ [cytosol] + potassium [cytosol] + Zinc [extracellular space]. Zinc transport out via antiport, encoded by SPAR113_RS12480.
- ATP [cytosol] + H2O [cytosol] + Zinc [extracellular space] -> ADP [cytosol] + H+ [cytosol] + phosphate [cytosol] + Zinc [cytosol]. zinc transport via ABC system (EC 3.6.3.5), encoded by unknown gene and SPAR113_RS14350 and SPAR113_RS14355.
- cellobiose [extracellular space] + Phosphoenolpyruvate [cytosol] -> 6-Phospho-beta-D-glucosyl-(1,4)-D-glucose [cytosol] + Pyruvate [cytosol]. cellobiose transport via PEPPyr PTS, encoded by ((SPAR113_RS12260 or SPAR113_RS05285 or SPAR113_RS06050 or SPAR113_RS12240 or SPAR113_RS13475 or SPAR113_RS05025) and (SPAR113_RS13485 or SPAR113_RS12245 or SPAR113_RS05015 or SPAR113_RS05275)) or (SPAR113_RS13480 or SPAR113_RS05020 or SPAR113_RS05265 or SPAR113_RS12250).
- ATP [cytosol] + L-cysteinylglycine [extracellular space] + H2O [cytosol] -> ADP [cytosol] + L-cysteinylglycine [cytosol] + H+ [cytosol] + phosphate [cytosol]. L-cysteinylglycine transport via ABC system, encoded by SPAR113_RS12635 or SPAR113_RS12645 or SPAR113_RS12640 or (SPAR113_RS10875 or SPAR113_RS12655 or SPAR113_RS05535 or SPAR113_RS07760).
- CO2 [extracellular space] <-> CO2 [cytosol]. CO2 Transporter via Diffusion, no gene assigned.
- Co2+ [cytosol] <-> Co2+ [extracellular space]. cobalt transport in/out via permease (no H+), encoded by SPAR113_RS04725 or SPAR113_RS12035.
- ATP [cytosol] + L-cysteine [extracellular space] + H2O [cytosol] -> ADP [cytosol] + L-cysteine [cytosol] + H+ [cytosol] + phosphate [cytosol]. L-cysteine transport via ABC system (EC 3.6.3.21), encoded by 760854.3.192_19.peg or 760854.3.645_19.peg.
- meso-2,6-Diaminoheptanedioate [extracellular space] + ATP [cytosol] + H2O [cytosol] -> meso-2,6-Diaminoheptanedioate [cytosol] + ADP [cytosol] + H+ [cytosol] + phosphate [cytosol]. M-diaminopimelic acid ABC transport, no gene assigned.
- ATP [cytosol] + Gemcitabine [extracellular space] + H2O [cytosol] -> ADP [cytosol] + Gemcitabine [cytosol] + H+ [cytosol] + phosphate [cytosol]. Gemcitabine (2,2-difluorodeoxycytidine) Purine nucleoside ABC transporter, encoded by 760854.3.871_22.peg or 760854.3.872_23.peg or 760854.3.873_24.peg or 760854.3.874_25.peg.
- 2,2-Difluorodeoxyuridine [cytosol] -> 2,2-Difluorodeoxyuridine [extracellular space]. 2,2-Difluorodeoxyuridine export, encoded by 760854.3.871_22.peg or 760854.3.872_23.peg or 760854.3.873_24.peg or 760854.3.874_25.peg.
- Ethanol [extracellular space] + H+ [extracellular space] <-> Ethanol [cytosol] + H+ [cytosol]. ethanol reversible transport via proton symport, no gene assigned.
- ATP [cytosol] + Fe2+ [extracellular space] + H2O [cytosol] -> ADP [cytosol] + Fe2+ [cytosol] + H+ [cytosol] + phosphate [cytosol]. iron (II) transport via ABC system, no gene assigned.
- ATP [cytosol] + Fe3+ [extracellular space] + H2O [cytosol] -> ADP [cytosol] + Fe3+ [cytosol] + H+ [cytosol] + phosphate [cytosol]. iron (III) transport via ABC system (EC 3.6.3.30), no gene assigned.
- Formate [extracellular space] <-> Formate [cytosol]. formate transport via diffusion, no gene assigned.
- D-Fructose [extracellular space] + Phosphoenolpyruvate [cytosol] -> D-Fructose 1-phosphate [cytosol] + Pyruvate [cytosol]. D-fructose transport via PEP:Pyr PTS, encoded by (SPAR113_RS11300 or SPAR113_RS07840) and SPAR113_RS09310 and unknown gene and (SPAR113_RS11300 or SPAR113_RS07840) and (SPAR113_RS11300 or SPAR113_RS07840).
- D-Fructose [extracellular space] <-> D-Fructose [cytosol]. Transport of D-Fructose via Uniport, no gene assigned.
- galactitol [extracellular space] + Phosphoenolpyruvate [cytosol] -> Galactitol 1-phosphate [cytosol] + Pyruvate [cytosol]. Galactitol transport via PEP:Pyr PTS, encoded by unknown gene and SPAR113_RS09310 and unknown genes.
- ATP [cytosol] + D-Galactose [extracellular space] + H2O [cytosol] -> ADP [cytosol] + D-Galactose [cytosol] + H+ [cytosol] + phosphate [cytosol]. D-galactose transport via ABC system (EC 3.6.3.17), no gene assigned.
- D-Glucosamine [extracellular space] + Phosphoenolpyruvate [cytosol] -> D-Glucosamine 6-phosphate [cytosol] + Pyruvate [cytosol]. D-glucosamine transport via PEP:Pyr PTS, encoded by unknown gene and SPAR113_RS09310.
- D-glucuronate [extracellular space] + H+ [extracellular space] <-> D-glucuronate [cytosol] + H+ [cytosol]. glucuronate transport in via proton symport, no gene assigned.
- ATP [cytosol] + D-glucose [extracellular space] + H2O [cytosol] -> ADP [cytosol] + D-glucose [cytosol] + H+ [cytosol] + phosphate [cytosol]. D-glucose transport via ABC system (EC 3.6.3.17), encoded by (SPAR113_RS12685 and (SPAR113_RS12180 or SPAR113_RS12675) and (SPAR113_RS04260 or SPAR113_RS12680)) or SPAR113_RS11145.
- D-glucose [extracellular space] + Phosphoenolpyruvate [cytosol] -> D-Glucose 6-phosphate [cytosol] + Pyruvate [cytosol]. D-glucose transport via PEP:Pyr PTS, encoded by (unknown gene and SPAR113_RS09310 and unknown genes or (SPAR113_RS07265 and SPAR113_RS07265).
- ATP [cytosol] + L-glutamine [extracellular space] + H2O [cytosol] -> ADP [cytosol] + L-glutamine [cytosol] + H+ [cytosol] + phosphate [cytosol]. L-glutamine transport via ABC system (EC 3.6.3.21), encoded by 760854.3.1267_24.peg.
- L-glutamate [extracellular space] + H+ [extracellular space] <-> L-glutamate [cytosol] + H+ [cytosol]. L-glutamate transport via proton symport, reversible, no gene assigned.
- ATP [cytosol] + Glycyl-L-asparagine [extracellular space] + H2O [cytosol] -> ADP [cytosol] + Glycyl-L-asparagine [cytosol] + H+ [cytosol] + phosphate [cytosol]. Glycyl-L-asparagine transport via ABC system, encoded by SPAR113_RS12635 or SPAR113_RS12645 or SPAR113_RS12640 or (SPAR113_RS10875 or SPAR113_RS07760 or SPAR113_RS05535 or SPAR113_RS12655).
- ATP [cytosol] + Glycyl-L-aspartate [extracellular space] + H2O [cytosol] -> ADP [cytosol] + Glycyl-L-aspartate [cytosol] + H+ [cytosol] + phosphate [cytosol]. Glycyl-L-aspartate transport via ABC system, encoded by SPAR113_RS12635 or SPAR113_RS12645 or SPAR113_RS12640 or (SPAR113_RS10875 or SPAR113_RS12655 or SPAR113_RS05535 or SPAR113_RS07760).
- ATP [cytosol] + glycine betaine [extracellular space] + H2O [cytosol] -> ADP [cytosol] + glycine betaine [cytosol] + H+ [cytosol] + phosphate [cytosol]. Glycine betaine transport via ABC system, encoded by SPAR113_RS12500 or SPAR113_RS12495.
- ATP [cytosol] + Gly-Cys [extracellular space] + H2O [cytosol] -> ADP [cytosol] + Gly-Cys [cytosol] + H+ [cytosol] + phosphate [cytosol]. Gly-Cys ABC transporter, encoded by SPAR113_RS12635 or SPAR113_RS12645 or SPAR113_RS12640 or (SPAR113_RS10875 or SPAR113_RS07760 or SPAR113_RS05535 or SPAR113_RS12655).
- Glycerol [cytosol] <-> Glycerol [extracellular space]. Glycerol Transport via Channel, encoded by SPAR113_RS14410.
- ATP [cytosol] + Glycyl-L-glutamine [extracellular space] + H2O [cytosol] -> ADP [cytosol] + Glycyl-L-glutamine [cytosol] + H+ [cytosol] + phosphate [cytosol]. Glycyl-L-glutamine transport via ABC system, encoded by SPAR113_RS12635 or SPAR113_RS12645 or SPAR113_RS12640 or (SPAR113_RS12655 or SPAR113_RS05535 or SPAR113_RS07760 or SPAR113_RS10875).
- ATP [cytosol] + Glycyl-L-glutamate [extracellular space] + H2O [cytosol] -> ADP [cytosol] + Glycyl-L-glutamate [cytosol] + H+ [cytosol] + phosphate [cytosol]. Glycyl-L-glutamate transport via ABC system, encoded by SPAR113_RS12635 or SPAR113_RS12645 or SPAR113_RS12640 or (SPAR113_RS10875 or SPAR113_RS12655 or SPAR113_RS05535 or SPAR113_RS07760).
- Glycylleucine [extracellular space] + H+ [extracellular space] -> Glycylleucine [cytosol] + H+ [cytosol]. Transport of Glycylleucine by the Apical Pept1 Amino Acid Transporters, encoded by SPAR113_RS12635 or SPAR113_RS12645 or SPAR113_RS12640 or (SPAR113_RS05535 or SPAR113_RS07760 or SPAR113_RS12655 or SPAR113_RS10875).
- ATP [cytosol] + Glycyl-L-methionine [extracellular space] + H2O [cytosol] -> ADP [cytosol] + Glycyl-L-methionine [cytosol] + H+ [cytosol] + phosphate [cytosol]. Glycyl-L-methionine transport via ABC system, encoded by SPAR113_RS12635 or SPAR113_RS12645 or SPAR113_RS12640 or (SPAR113_RS10875 or SPAR113_RS05535 or SPAR113_RS12655 or SPAR113_RS07760).
- ATP [cytosol] + Glycylphenylalanine [extracellular space] + H2O [cytosol] -> ADP [cytosol] + Glycylphenylalanine [cytosol] + H+ [cytosol] + phosphate [cytosol]. Glycyl-L-phenylalanine transport via ABC system, encoded by SPAR113_RS12635 or SPAR113_RS12645 or SPAR113_RS12640 or (SPAR113_RS10875 or SPAR113_RS12655 or SPAR113_RS05535 or SPAR113_RS07760).
- ATP [cytosol] + Glycylproline [extracellular space] + H2O [cytosol] -> ADP [cytosol] + Glycylproline [cytosol] + H+ [cytosol] + phosphate [cytosol]. Glycyl-L-proline transport via ABC system, encoded by SPAR113_RS12635 or SPAR113_RS12645 or SPAR113_RS12640 or (SPAR113_RS05535 or SPAR113_RS07760 or SPAR113_RS12655 or SPAR113_RS10875).
- ATP [cytosol] + Glycyl-L-tyrosine [extracellular space] + H2O [cytosol] -> ADP [cytosol] + Glycyl-L-tyrosine [cytosol] + H+ [cytosol] + phosphate [cytosol]. Glycyl-L-tyrosine transport via ABC system, encoded by SPAR113_RS12635 or SPAR113_RS12645 or SPAR113_RS12640 or (SPAR113_RS05535 or SPAR113_RS07760 or SPAR113_RS12655 or SPAR113_RS10875).
- H2O [extracellular space] <-> H2O [cytosol]. H2O Transport via Diffusion, no gene assigned.
- ATP [cytosol] + H2O [cytosol] + Protoheme [extracellular space] -> ADP [cytosol] + H+ [cytosol] + Protoheme [cytosol] + phosphate [cytosol]. Heme transport via ABC system (EC 3.6.3.41), no gene assigned.
- ATP [cytosol] + H2O [cytosol] + Hg2+ [cytosol] -> ADP [cytosol] + H+ [cytosol] + Hg2+ [extracellular space] + phosphate [cytosol]. Mercury (Hg+2) ABC transporter, encoded by SPAR113_RS13985 or SPAR113_RS07130.
- H+ [extracellular space] + L-histidine [extracellular space] <-> H+ [cytosol] + L-histidine [cytosol]. L-histidine reversible transport via proton symport, no gene assigned.
- 4-Amino-5-hydroxymethyl-2-methylpyrimidine [extracellular space] + ATP [cytosol] + H2O [cytosol] -> 4-Amino-5-hydroxymethyl-2-methylpyrimidine [cytosol] + ADP [cytosol] + H+ [cytosol] + phosphate [cytosol]. Hydroxymethylpyrimidine transport via ABC, encoded by 760854.3.741_26.peg or 760854.3.742_27.peg or 760854.3.743_29.peg or 760854.3.744_28.peg.
- ATP [cytosol] + H2O [cytosol] + L-isoleucine [extracellular space] -> ADP [cytosol] + H+ [cytosol] + L-isoleucine [cytosol] + phosphate [cytosol]. L-isoleucine transport via ABC system, encoded by 760854.3.770_22.peg or 760854.3.772_23.peg or 760854.3.773_26.peg or 760854.3.774_25.peg or 760854.3.775_24.peg.
- L-isoleucine [extracellular space] <-> L-isoleucine [cytosol]. Transport of L-Isoleucine  via Diffusion, encoded by 760854.3.190_29.peg.
- H+ [extracellular space] + L-isoleucine [extracellular space] -> H+ [cytosol] + L-isoleucine [cytosol]. L isoleucine transport in via proton symport, encoded by SPAR113_RS06670.
- L-isoleucine [extracellular space] + Sodium [extracellular space] -> L-isoleucine [cytosol] + Sodium [cytosol]. Transport of L-Isoleucine  via Sodium Symport, encoded by 760854.3.651_27.peg.
- ATP [cytosol] + H2O [cytosol] + Chicory inulin [extracellular space] -> ADP [cytosol] + H+ [cytosol] + Chicory inulin [cytosol] + phosphate [cytosol]. Inulin import through ABC transport system, no gene assigned.
- Lactose [extracellular space] + Phosphoenolpyruvate [cytosol] -> Lactose 6-phosphate [cytosol] + Pyruvate [cytosol]. Lactose transport via PEP:Pyr PTS (EC 2.8.3.1), encoded by (SPAR113_RS09350 or SPAR113_RS06070) or (SPAR113_RS09355 or SPAR113_RS06060) or (SPAR113_RS06070 or SPAR113_RS09350).
- ATP [cytosol] + H2O [cytosol] + L-leucine [extracellular space] -> ADP [cytosol] + H+ [cytosol] + L-leucine [cytosol] + phosphate [cytosol]. L-leucine transport via ABC system, encoded by 760854.3.770_22.peg or 760854.3.772_23.peg or 760854.3.773_26.peg or 760854.3.774_25.peg or 760854.3.775_24.peg.
- H+ [extracellular space] + L-leucine [extracellular space] <-> H+ [cytosol] + L-leucine [cytosol]. L-leucine reversible transport via proton symport, encoded by SPAR113_RS06670.
- L-leucine [extracellular space] + Sodium [extracellular space] -> L-leucine [cytosol] + Sodium [cytosol]. Transport of L-Leucine via Sodium Symport, encoded by 760854.3.651_27.peg.
- H+ [extracellular space] + L-lactate [extracellular space] <-> H+ [cytosol] + L-lactate [cytosol]. L-Lactate Reversible Transport via Proton Symport, no gene assigned.
- ATP [cytosol] + H2O [cytosol] + Maltohexaose [extracellular space] -> ADP [cytosol] + H+ [cytosol] + Maltohexaose [cytosol] + phosphate [cytosol]. maltohexaose transport via ABC system, encoded by SPAR113_RS14030 or SPAR113_RS14035 or SPAR113_RS14025.
- ATP [cytosol] + H2O [cytosol] + maltotriose [extracellular space] -> ADP [cytosol] + H+ [cytosol] + maltotriose [cytosol] + phosphate [cytosol]. Maltotriose transport via ABC system (EC 3.6.3), encoded by SPAR113_RS14035 and SPAR113_RS14030 and SPAR113_RS14025 and unknown gene.
- ATP [cytosol] + H2O [cytosol] + Maltose [extracellular space] -> ADP [cytosol] + H+ [cytosol] + Maltose [cytosol] + phosphate [cytosol]. maltose transport via ABC system (EC 3.6.3.19), encoded by (SPAR113_RS12685 and (SPAR113_RS04260 or SPAR113_RS12680) and (SPAR113_RS12675 or SPAR113_RS12180)) or SPAR113_RS11145 or (SPAR113_RS14035 and SPAR113_RS14025 and SPAR113_RS14030).
- Maltose [extracellular space] + Phosphoenolpyruvate [cytosol] -> Maltose 6-phosphate [cytosol] + Pyruvate [cytosol]. maltose transport via PEP:Pyr PTS, encoded by SPAR113_RS09310 and unknown gene and SPAR113_RS07265 and SPAR113_RS07265.
- ATP [cytosol] + H2O [cytosol] + mannotriose (beta-1,4) [extracellular space] -> ADP [cytosol] + H+ [cytosol] + mannotriose (beta-1,4) [cytosol] + phosphate [cytosol]. mannotriose transport via ABC transporter, no gene assigned.
- D-Mannose [extracellular space] + Phosphoenolpyruvate [cytosol] -> D-Mannose 6-phosphate [cytosol] + Pyruvate [cytosol]. D-mannose transport via PEP:Pyr PTS, encoded by (SPAR113_RS05175 or SPAR113_RS14310) or (SPAR113_RS05185 and (SPAR113_RS05180 or SPAR113_RS14315) and SPAR113_RS09310 and unknown gene and SPAR113_RS05185).
- ATP [cytosol] + H2O [cytosol] + L-methionyl-L-alanine [extracellular space] -> ADP [cytosol] + H+ [cytosol] + L-methionyl-L-alanine [cytosol] + phosphate [cytosol]. L-methionyl-L-alanine transport via ABC system, encoded by SPAR113_RS12635 or SPAR113_RS12645 or SPAR113_RS12640 or (SPAR113_RS10875 or SPAR113_RS07760 or SPAR113_RS05535 or SPAR113_RS12655).
- ATP [cytosol] + H2O [cytosol] + D-Methionine [extracellular space] -> ADP [cytosol] + H+ [cytosol] + D-Methionine [cytosol] + phosphate [cytosol]. D-methionine transport via ABC system, encoded by SPAR113_RS04575 and SPAR113_RS04590 and unknown gene.
- ATP [cytosol] + H2O [cytosol] + L-Methionine Sulfoxide [extracellular space] -> ADP [cytosol] + H+ [cytosol] + L-Methionine Sulfoxide [cytosol] + phosphate [cytosol]. L-methionine S-oxide transport via ABC system, encoded by unknown gene and SPAR113_RS04590 and SPAR113_RS04575.
- ATP [cytosol] + H2O [cytosol] + L-methionine-R-sulfoxide [extracellular space] -> ADP [cytosol] + H+ [cytosol] + L-methionine-R-sulfoxide [cytosol] + phosphate [cytosol]. L-methionine R-oxide transport via ABC system, encoded by SPAR113_RS04590 and unknown gene and SPAR113_RS04575.
- ATP [cytosol] + H2O [cytosol] + L-methionine [extracellular space] -> ADP [cytosol] + H+ [cytosol] + L-methionine [cytosol] + phosphate [cytosol]. L-methionine transport via ABC system, encoded by 760854.3.1340_23.peg or 760854.3.1893_23.peg or 760854.3.193_25.peg or 760854.3.195_23.peg or 760854.3.196_24.peg or 760854.3.530_26.peg or 760854.3.532_27.peg or 760854.3.533_28.peg.
- Menaquinone 7 [extracellular space] -> Menaquinone 7 [cytosol]. Menaquinone secretion (menaquinone 7), no gene assigned.
- D-Mannitol [extracellular space] + Phosphoenolpyruvate [cytosol] -> D-Mannitol 1-phosphate [cytosol] + Pyruvate [cytosol]. mannitol transport via PEP:Pyr PTS, encoded by SPAR113_RS09310 and unknown gene and SPAR113_RS05675 and SPAR113_RS05675 and SPAR113_RS05685.
- ATP [cytosol] + H2O [cytosol] + Mn2+ [extracellular space] -> ADP [cytosol] + H+ [cytosol] + Mn2+ [cytosol] + phosphate [cytosol]. manganese transport via ABC system (EC 3.6.3.35), encoded by SPAR113_RS11520 and SPAR113_RS11515 and unknown gene and SPAR113_RS11525.
- ATP [cytosol] + H2O [cytosol] + Nicotinate [extracellular space] -> ADP [cytosol] + H+ [cytosol] + Nicotinate [cytosol] + phosphate [cytosol]. Nicotinic acid transport in via ABC transporter, encoded by 760854.3.1259.peg.
- H+ [extracellular space] + Sodium [cytosol] <-> H+ [cytosol] + Sodium [extracellular space]. Sodium Proton Antiporter (H:Na Is 1:1), encoded by SPAR113_RS06790 or (SPAR113_RS06790 and unknown gene).
- H+ [cytosol] + Nicotinamide [cytosol] <-> H+ [extracellular space] + Nicotinamide [extracellular space]. Nicotinamide transport by proton symport reversible, no gene assigned.
- Ammonium [extracellular space] <-> Ammonium [cytosol]. Transport of Ammonium ion (EC 3.2.1.18), no gene assigned.
- NMN [extracellular space] -> NMN [cytosol]. NMN permease, encoded by 760854.3.1865_8.peg.
- O2 [extracellular space] -> O2 [cytosol]. O2 transport in via diffusion, no gene assigned.
- ATP [cytosol] + H2O [cytosol] + Lead [cytosol] -> ADP [cytosol] + H+ [cytosol] + Lead [extracellular space] + phosphate [cytosol]. Lead (Pb+2) ABC transporter, encoded by SPAR113_RS07130 or SPAR113_RS13985.
- ATP [cytosol] + H2O [cytosol] + phosphate [extracellular space] -> ADP [cytosol] + H+ [cytosol] + 2 phosphate [cytosol]. phosphate transport via ABC system (EC 3.6.3.27), encoded by (SPAR113_RS13905 or SPAR113_RS10330) and (SPAR113_RS10325 or SPAR113_RS10320 or SPAR113_RS13910) and (SPAR113_RS13900 or SPAR113_RS10335) and (SPAR113_RS13895 or SPAR113_RS10340).
- 3 Sodium [extracellular space] + phosphate [extracellular space] -> 3 Sodium [cytosol] + phosphate [cytosol]. PIt7ir, encoded by SPAR113_RS06145.
- ATP [cytosol] + H2O [cytosol] + (R)-Pantothenate [extracellular space] -> ADP [cytosol] + H+ [cytosol] + phosphate [cytosol] + (R)-Pantothenate [cytosol]. Pantothenate transport via ECF transporter, no gene assigned.
- H+ [extracellular space] + (R)-Pantothenate [extracellular space] <-> H+ [cytosol] + (R)-Pantothenate [cytosol]. Pantothenate reversible transport via proton symport, no gene assigned.
- ATP [cytosol] + H2O [cytosol] + L-proline [extracellular space] -> ADP [cytosol] + H+ [cytosol] + phosphate [cytosol] + L-proline [cytosol]. L-proline transport via ABC system, encoded by SPAR113_RS12500 or SPAR113_RS12495.
- ATP [cytosol] + H2O [cytosol] + Putrescine [extracellular space] -> ADP [cytosol] + H+ [cytosol] + phosphate [cytosol] + Putrescine [cytosol]. Putrescine-ABC transport (EC 3.6.3.31), encoded by SPAR113_RS10285 and SPAR113_RS10280 and unknown gene and SPAR113_RS10270 and SPAR113_RS10275 and unknown genes.
- ATP [cytosol] + H2O [cytosol] + Pyridoxine [extracellular space] -> ADP [cytosol] + H+ [cytosol] + phosphate [cytosol] + Pyridoxine [cytosol]. Pyridoxine transport via ECF transporter, encoded by 760854.3.1595_18.peg.
- ATP [cytosol] + H2O [cytosol] + Ubiquinone-8 [extracellular space] -> ADP [cytosol] + H+ [cytosol] + phosphate [cytosol] + Ubiquinone-8 [cytosol]. Ubiquinone-8 uptake via ABC transporter, no gene assigned.
- ATP [cytosol] + H2O [cytosol] + Raffinose [extracellular space] -> ADP [cytosol] + H+ [cytosol] + phosphate [cytosol] + Raffinose [cytosol]. raffinose transport via ABC system (import), no gene assigned.
- H+ [extracellular space] + Riboflavin [extracellular space] <-> H+ [cytosol] + Riboflavin [cytosol]. riboflavin transport in via proton symport reversible, encoded by SPAR113_RS06115.
- ATP [cytosol] + H2O [cytosol] + Riboflavin [extracellular space] -> ADP [cytosol] + H+ [cytosol] + phosphate [cytosol] + Riboflavin [cytosol]. Riboflavin Transport (ATP Dependent), encoded by 760854.3.535.peg.
- Phosphoenolpyruvate [cytosol] + Salicin [extracellular space] -> Pyruvate [cytosol] + Salicin 6-phosphate [cytosol]. salicin transport via PEP:Pyr PTS, encoded by SPAR113_RS06475 and SPAR113_RS06475 and unknown gene and SPAR113_RS09310 and SPAR113_RS06475.
- Phosphoenolpyruvate [cytosol] + D-glucitol [extracellular space] -> Pyruvate [cytosol] + D-Sorbitol 6-phosphate [cytosol]. D sorbitol transport via PEPPyr PTS, encoded by unknown genes and SPAR113_RS09310 and unknown genes.
- H+ [extracellular space] + sulfate [extracellular space] <-> H+ [cytosol] + sulfate [cytosol]. sulfate transport in via proton symport, no gene assigned.
- ATP [cytosol] + H2O [cytosol] + Spermidine [extracellular space] -> ADP [cytosol] + H+ [cytosol] + phosphate [cytosol] + Spermidine [cytosol]. spermidine transport via ABC system (EC 3.6.3.31), encoded by unknown gene and SPAR113_RS10275 and unknown gene and SPAR113_RS10285 and SPAR113_RS10270 and unknown gene and SPAR113_RS10280.
- ATP [cytosol] + H2O [cytosol] + Stachyose [extracellular space] -> ADP [cytosol] + H+ [cytosol] + phosphate [cytosol] + Stachyose [cytosol]. stachyose transport via ABC system (import), no gene assigned.
- Succinate [cytosol] <-> Succinate [extracellular space]. Succinate transport via diffusion, no gene assigned.
- Phosphoenolpyruvate [cytosol] + Sucrose [extracellular space] -> Pyruvate [cytosol] + Sucrose 6-phosphate [cytosol]. sucrose transport via PEP:Pyr PTS (EC 2.7.1.69), encoded by SPAR113_RS11880 and unknown gene and SPAR113_RS09310 and SPAR113_RS11880.
- ATP [cytosol] + H2O [cytosol] + Thiamin [extracellular space] -> ADP [cytosol] + H+ [cytosol] + phosphate [cytosol] + Thiamin [cytosol]. thiamine transport via ABC system, encoded by 760854.3.2236_25.peg or 760854.3.2237_43.peg or 760854.3.2238_44.peg.
- H+ [extracellular space] + L-threonine [extracellular space] <-> H+ [cytosol] + L-threonine [cytosol]. L-threonine reversible transport via proton symport, no gene assigned.
- H+ [extracellular space] + Trimethylamine N-oxide [extracellular space] <-> H+ [cytosol] + Trimethylamine N-oxide [cytosol]. Trimethylamine N-oxide transport via proton symport, reversible, no gene assigned.
- H+ [extracellular space] + trimethylamine [extracellular space] <-> H+ [cytosol] + trimethylamine [cytosol]. Trimethylamine transport via proton symport, reversible, no gene assigned.
- Phosphoenolpyruvate [cytosol] + Trehalose [extracellular space] -> Pyruvate [cytosol] + alpha,alpha-Trehalose 6-phosphate [cytosol]. trehalose transport via PEP:Pyr PTS (EC 2.7.1.69), encoded by unknown genes and SPAR113_RS09310.
- H+ [extracellular space] + uracil [extracellular space] -> H+ [cytosol] + uracil [cytosol]. uracil transport in via proton symport, no gene assigned.
- ATP [cytosol] + H2O [cytosol] + L-valine [extracellular space] -> ADP [cytosol] + H+ [cytosol] + phosphate [cytosol] + L-valine [cytosol]. L-valine transport via ABC system, encoded by 760854.3.770_22.peg or 760854.3.772_23.peg or 760854.3.773_26.peg or 760854.3.774_25.peg or 760854.3.775_24.peg.
- L-valine [extracellular space] <-> L-valine [cytosol]. L-Valine Transport via Diffusion (Extracellular to Cytosol), encoded by 760854.3.190_29.peg.
- H+ [extracellular space] + L-valine [extracellular space] -> H+ [cytosol] + L-valine [cytosol]. L valine transport in via proton symport, encoded by SPAR113_RS06670.
- Sodium [extracellular space] + L-valine [extracellular space] -> Sodium [cytosol] + L-valine [cytosol]. L-Valine Transport in via Sodium Symport, encoded by 760854.3.651_27.peg.
- H+ [extracellular space] + Xanthine [extracellular space] -> H+ [cytosol] + Xanthine [cytosol]. xanthine transport in via proton symport, encoded by 760854.3.1856.peg.
- ATP [cytosol] + H2O [cytosol] + aldehydo-D-xylose [extracellular space] -> ADP [cytosol] + H+ [cytosol] + phosphate [cytosol] + aldehydo-D-xylose [cytosol]. D-xylose transport via ABC system, no gene assigned.
- formaldehyde [extracellular space] <-> formaldehyde [cytosol]. Free Diffusion, no gene assigned.
- Chloride [extracellular space] <-> Chloride [cytosol]. Major Facilitator(MFS) TCDB:2.A.1.14.6, no gene assigned.
- 7-Aminoclonazepam [extracellular space] <-> 7-Aminoclonazepam [cytosol]. 7-Aminoclonazepam transport, reversible, hypothetical reaction, no gene assigned.
- 7-Amino Nitrozepam [extracellular space] <-> 7-Amino Nitrozepam [cytosol]. 7-Amino Nitrozepam transport, reversible, hypothetical reaction, no gene assigned.
- Chloramphenicol [extracellular space] <-> Chloramphenicol [cytosol]. Chloramphenicol transport, reversible, hypothetical reaction, no gene assigned.
- Clonazepam [extracellular space] <-> Clonazepam [cytosol]. Clonazepam transport, reversible, hypothetical reaction, no gene assigned.
- Nitrosochloramphenicol [extracellular space] <-> Nitrosochloramphenicol [cytosol]. Nitrosochloramphenicol transport, reversible, hypothetical reaction, no gene assigned.
- Nitrazepam, Benzalin, Neozepam [extracellular space] <-> Nitrazepam, Benzalin, Neozepam [cytosol]. Nitrazepam transport, reversible, hypothetical reaction, no gene assigned.
- ATP [cytosol] + Cu2+ [extracellular space] + H2O [cytosol] -> ADP [cytosol] + Cu2+ [cytosol] + H+ [cytosol] + phosphate [cytosol]. Copper transport via ABC system (EC 3.6.3.4), encoded by SPAR113_RS13985 or SPAR113_RS07130.
- ATP [cytosol] + Cu2+ [cytosol] + H2O [cytosol] -> ADP [cytosol] + Cu2+ [extracellular space] + H+ [cytosol] + phosphate [cytosol]. Copper export via ATPase (EC 3.6.3, 3.6.3.4), encoded by SPAR113_RS07130 or SPAR113_RS13985.
- ATP [cytosol] + Folate [cytosol] + H2O [cytosol] -> ADP [cytosol] + Folate [extracellular space] + H+ [cytosol] + phosphate [cytosol]. Folate Transport by ABCa11, encoded by 760854.3.2257_27.peg.
- Folate [extracellular space] + H+ [extracellular space] <-> Folate [cytosol] + H+ [cytosol]. Folate Transport via Proton Symport, no gene assigned.
- ATP [cytosol] + H2O [cytosol] + magnesium [extracellular space] -> ADP [cytosol] + H+ [cytosol] + magnesium [cytosol] + phosphate [cytosol]. magnesium transport via ABC system (EC 3.6.3.2), no gene assigned.
- magnesium [cytosol] <-> magnesium [extracellular space]. magnesium transport in/out via permease (no H+), encoded by SPAR113_RS04725 or SPAR113_RS12035.